Cardiolipin Biosynthesis CL(i-12:0/i-12:0/a-13:0/17:0) (SMP0376015)

Organism: Homo sapiens
Category: Metabolite Pathway / Metabolic

Description:
Cardiolipin (CL) is an important component of the inner mitochondrial membrane where it constitutes about 20% of the total lipid composition. It is essential for the optimal function of numerous enzymes that are involved in mitochondrial energy metabolism (Wikipedia). Cardiolipin biosynthesis occurs mainly in the mitochondria, but there also exists an alternative synthesis route for CDP-diacylglycerol that takes place in the endoplasmic reticulum. This second route may supplement this pathway. All membrane-localized enzymes are coloured dark green in the image. First, dihydroxyacetone phosphate (or glycerone phosphate) from glycolysis is used by the cytosolic enzyme glycerol-3-phosphate dehydrogenase [NAD(+)] to synthesize sn-glycerol 3-phosphate. Second, the mitochondrial outer membrane enzyme glycerol-3-phosphate acyltransferase esterifies an acyl-group to the sn-1 position of sn-glycerol 3-phosphate to form 1-acyl-sn-glycerol 3-phosphate (lysophosphatidic acid or LPA). Third, the enzyme 1-acyl-sn-glycerol-3-phosphate acyltransferase converts LPA into phosphatidic acid (PA or 1,2-diacyl-sn-glycerol 3-phosphate) by esterifying an acyl-group to the sn-2 position of the glycerol backbone. PA is then transferred to the inner mitochondrial membrane to continue cardiolipin synthesis. Fourth, magnesium-dependent phosphatidate cytidylyltransferase catalyzes the conversion of PA into CDP-diacylglycerol. Fifth, CDP-diacylglycerol--glycerol-3-phosphate 3-phosphatidyltransferase synthesizes phosphatidylglycerophosphate (PGP). Sixth, phosphatidylglycerophosphatase and protein-tyrosine phosphatase dephosphorylates PGP to form phosphatidylglycerol (PG). Last, cardiolipin synthase catalyzes the synthesis of cardiolipin by transferring a phosphatidyl group from a second CDP-diacylglycerol to PG. It requires a divalent metal cation cofactor.

Reactions among these elements:
1. Dihydroxyacetone phosphate + NADH => Glycerol 3-phosphate + NAD; enzyme: Glycerol-3-phosphate dehydrogenase [NAD(+)], cytoplasmic (GPD1)
2. Isododecanoyl-CoA + Glycerol 3-phosphate => Coenzyme A + LysoPA(i-12:0/0:0); enzyme: Glycerol-3-phosphate acyltransferase (GPAM)
3. LysoPA(i-12:0/0:0) + Isododecanoyl-CoA => PA(i-12:0/i-12:0) + Coenzyme A; enzyme: 1-Acyl-sn-glycerol-3-phosphate acyltransferase epsilon (AGPAT5)
4. Cytidine triphosphate + PA(i-12:0/i-12:0) => Pyrophosphate + CDP-DG(i-12:0/i-12:0); enzyme: Phosphatidate cytidylyltransferase 2 (CDS2)
5. CDP-DG(i-12:0/i-12:0) + Glycerol 3-phosphate => PGP(i-12:0/i-12:0) + Cytidine monophosphate; enzyme: CDP-diacylglycerol--glycerol-3-phosphate 3-phosphatidyltransferase, mitochondrial (PGS1)

Proteins:
Glycerol-3-phosphate dehydrogenase [NAD(+)], cytoplasmic (GPD1, P21695); 1-Acyl-sn-glycerol-3-phosphate acyltransferase epsilon (AGPAT5, Q9NUQ2); Phosphatidate cytidylyltransferase 2 (CDS2, O95674); CDP-diacylglycerol--glycerol-3-phosphate 3-phosphatidyltransferase, mitochondrial (PGS1, Q32NB8); Phosphatidylglycerophosphatase and protein-tyrosine phosphatase 1 (PTPMT1, Q8WUK0); Cardiolipin synthase (CRLS1, Q9UJA2); Glycerol-3-phosphate acyltransferase

Genes in the diagram:
GPAM

Metabolites:
CDP-DG(i-12:0/i-12:0); Coenzyme A; Cytidine monophosphate; Cytidine triphosphate; Dihydroxyacetone phosphate; Glycerol 3-phosphate; Hydrogen Ion; Isododecanoyl-CoA; LysoPA(i-12:0/0:0); NAD; NADH; PA(i-12:0/i-12:0); PG(16:0/16:0); PGP(i-12:0/i-12:0); Phosphate; Pyrophosphate; Water

References:
PMID 16678169, PMID 21173190, PMID 22409430, PMID 16460752, PMID 24549054, PMID 7772607, PMID 14702039, PMID 17974005